Valine, leucine and isoleucine degradation - Burkholderia mallei NCTC 10229
KEGG pathway bml00280
Organism: Burkholderia mallei NCTC 10229 (Prokaryotes > Bacteria > Betaproteobacteria > Burkholderia)
Derived from the reference map by orthology, which does not show that the pathway is active here.
Class: Metabolism > Amino acid metabolism

Leucine degradation, leucine => acetoacetate + acetyl-CoA (module M00036, partly present):
Step 1: L-Leucine <=> 4-Methyl-2-oxopentanoate. L-Leucine + 2-Oxoglutarate <=> 4-Methyl-2-oxopentanoate + L-Glutamate (R01090, EC 2.6.1.42). Catalysed by branched-chain amino acid aminotransferase: ilvE (BMA10229_A2421).
Step 2: 4-Methyl-2-oxopentanoate + Enzyme N6-(lipoyl)lysine => [Dihydrolipoyllysine-residue (2-methylpropanoyl)transferase] S-(3-methylbutanoyl)dihydrolipoyllysine. 4-Methyl-2-oxopentanoate + Thiamin diphosphate <=> 3-Methyl-1-hydroxybutyl-ThPP + CO2 (R07601, EC 1.2.4.4). Catalysed by 2-oxoisovalerate dehydrogenase E1 component subunit alpha: BMA10229_1321; 2-oxoisovalerate dehydrogenase E1 component subunit beta: BMA10229_1320. Then: 3-Methyl-1-hydroxybutyl-ThPP + Enzyme N6-(lipoyl)lysine <=> [Dihydrolipoyllysine-residue (2-methylpropanoyl)transferase] S-(3-methylbutanoyl)dihydrolipoyllysine + Thiamin diphosphate (R07602, EC 1.2.4.4). Catalysed by 2-oxoisovalerate dehydrogenase E1 component subunit alpha: BMA10229_1321; 2-oxoisovalerate dehydrogenase E1 component subunit beta: BMA10229_1320.
Step 3: [Dihydrolipoyllysine-residue (2-methylpropanoyl)transferase] S-(3-methylbutanoyl)dihydrolipoyllysine => 3-Methylbutanoyl-CoA + Enzyme N6-(dihydrolipoyl)lysine. 3-Methylbutanoyl-CoA + Enzyme N6-(dihydrolipoyl)lysine <=> CoA + [Dihydrolipoyllysine-residue (2-methylpropanoyl)transferase] S-(3-methylbutanoyl)dihydrolipoyllysine (R04097, EC 2.3.1.168). Catalysed by 2-oxoisovalerate dehydrogenase E2 component (dihydrolipoyl transacylase): BMA10229_1319.
Step 4: Enzyme N6-(dihydrolipoyl)lysine => Enzyme N6-(lipoyl)lysine. Enzyme N6-(dihydrolipoyl)lysine + NAD+ <=> Enzyme N6-(lipoyl)lysine + NADH + H+ (R07618, EC 1.8.1.4). Catalysed by dihydrolipoyl dehydrogenase: lpdA_1 (BMA10229_A0164), lpdA_2 (BMA10229_A3092), lpdA_3 (BMA10229_1318).
Step 5: From the product of step 3: 3-Methylbutanoyl-CoA => 3-Methylcrotonyl-CoA. 3-Methylbutanoyl-CoA + FAD <=> 3-Methylcrotonyl-CoA + FADH2 (R04095, EC 1.3.8.4, 1.3.8.7). Catalysed by acyl-CoA dehydrogenase: BMA10229_A1462, BMA10229_A2197, BMA10229_A0715, BMA10229_1621; isovaleryl-CoA dehydrogenase: BMA10229_0654.
Step 6: 3-Methylcrotonyl-CoA => 3-Methylglutaconyl-CoA. ATP + 3-Methylcrotonyl-CoA + HCO3- <=> ADP + Orthophosphate + 3-Methylglutaconyl-CoA (R04138, EC 6.4.1.4). Catalysed by 3-methylcrotonyl-CoA carboxylase alpha subunit: BMA10229_0651; 3-methylcrotonyl-CoA carboxylase beta subunit: BMA10229_0653.
Step 7: 3-Methylglutaconyl-CoA <=> (S)-3-Hydroxy-3-methylglutaryl-CoA. (S)-3-Hydroxy-3-methylglutaryl-CoA <=> 3-Methylglutaconyl-CoA + H2O (R02085, EC 4.2.1.18). Catalysed by methylglutaconyl-CoA hydratase: BMA10229_0652.
Step 8: (S)-3-Hydroxy-3-methylglutaryl-CoA => Acetoacetate. Reaction R01360. No gene is listed for this step.

Further reactions:
3-Methyl-2-oxobutanoic acid + Thiamin diphosphate => 2-Methyl-1-hydroxypropyl-ThPP. 3-Methyl-2-oxobutanoic acid + Thiamin diphosphate <=> 2-Methyl-1-hydroxypropyl-ThPP + CO2 (R07599, EC 1.2.4.4). Catalysed by 2-oxoisovalerate dehydrogenase E1 component subunit alpha: BMA10229_1321; 2-oxoisovalerate dehydrogenase E1 component subunit beta: BMA10229_1320.
2-Methyl-1-hydroxypropyl-ThPP + Enzyme N6-(lipoyl)lysine <=> [Dihydrolipoyllysine-residue (2-methylpropanoyl)transferase] S-(2-methylpropanoyl)dihydrolipoyllysine + Thiamin diphosphate (R07600, EC 1.2.4.4). Catalysed by 2-oxoisovalerate dehydrogenase E1 component subunit alpha: BMA10229_1321; 2-oxoisovalerate dehydrogenase E1 component subunit beta: BMA10229_1320.
(S)-3-Methyl-2-oxopentanoic acid + Thiamin diphosphate => 2-Methyl-1-hydroxybutyl-ThPP. (S)-3-Methyl-2-oxopentanoic acid + Thiamin diphosphate <=> 2-Methyl-1-hydroxybutyl-ThPP + CO2 (R07603, EC 1.2.4.4). Catalysed by 2-oxoisovalerate dehydrogenase E1 component subunit alpha: BMA10229_1321; 2-oxoisovalerate dehydrogenase E1 component subunit beta: BMA10229_1320.
Enzyme N6-(lipoyl)lysine + 2-Methyl-1-hydroxybutyl-ThPP => [Dihydrolipoyllysine-residue (2-methylpropanoyl)transferase] S-(2-methylbutanoyl)dihydrolipoyllysine + Thiamin diphosphate. 2-Methyl-1-hydroxybutyl-ThPP + Enzyme N6-(lipoyl)lysine <=> [Dihydrolipoyllysine-residue (2-methylpropanoyl)transferase] S-(2-methylbutanoyl)dihydrolipoyllysine + Thiamin diphosphate (R07604, EC 1.2.4.4). Catalysed by 2-oxoisovalerate dehydrogenase E1 component subunit alpha: BMA10229_1321; 2-oxoisovalerate dehydrogenase E1 component subunit beta: BMA10229_1320.
[Dihydrolipoyllysine-residue (2-methylpropanoyl)transferase] S-(2-methylbutanoyl)dihydrolipoyllysine => (S)-2-Methylbutanoyl-CoA + Enzyme N6-(dihydrolipoyl)lysine. (S)-2-Methylbutanoyl-CoA + Enzyme N6-(dihydrolipoyl)lysine <=> CoA + [Dihydrolipoyllysine-residue (2-methylpropanoyl)transferase] S-(2-methylbutanoyl)dihydrolipoyllysine (R03174, EC 2.3.1.168). Catalysed by 2-oxoisovalerate dehydrogenase E2 component (dihydrolipoyl transacylase): BMA10229_1319.
(S)-2-Methylbutanoyl-CoA => 2-Methylbut-2-enoyl-CoA. (S)-2-Methylbutanoyl-CoA + Acceptor <=> 2-Methylbut-2-enoyl-CoA + Reduced acceptor (R03172, EC 1.3.8.7). Catalysed by acyl-CoA dehydrogenase: BMA10229_A1462, BMA10229_A2197, BMA10229_A0715, BMA10229_1621.
2-Methylbut-2-enoyl-CoA => (2S,3S)-3-Hydroxy-2-methylbutanoyl-CoA. (2S,3S)-3-Hydroxy-2-methylbutanoyl-CoA <=> 2-Methylbut-2-enoyl-CoA + H2O (R04204, EC 4.2.1.17). Catalysed by enoyl-CoA hydratase: BMA10229_0930; 3-hydroxyacyl-CoA dehydrogenase / enoyl-CoA hydratase / 3-hydroxybutyryl-CoA epimerase: BMA10229_A1822.
(2S,3S)-3-Hydroxy-2-methylbutanoyl-CoA <=> 2-Methylacetoacetyl-CoA. (2S,3S)-3-Hydroxy-2-methylbutanoyl-CoA + NAD+ <=> 2-Methylacetoacetyl-CoA + NADH + H+ (R04203, EC 1.1.1.35). Catalysed by 3-hydroxyacyl-CoA dehydrogenase / enoyl-CoA hydratase / 3-hydroxybutyryl-CoA epimerase: BMA10229_A1822.
2-Methylacetoacetyl-CoA => Propanoyl-CoA + Acetyl-CoA. Propanoyl-CoA + Acetyl-CoA <=> CoA + 2-Methylacetoacetyl-CoA (R00927, EC 2.3.1.16). Catalysed by acetyl-CoA acyltransferase: BMA10229_A2332.
Acetyl-CoA <=> Acetoacetyl-CoA. 2 Acetyl-CoA <=> CoA + Acetoacetyl-CoA (R00238, EC 2.3.1.16, 2.3.1.9). Catalysed by acetyl-CoA C-acetyltransferase: BMA10229_A0091, phbA (BMA10229_A0086), BMA10229_A3378, BMA10229_A2010, BMA10229_A1823; acetyl-CoA acyltransferase: BMA10229_A2332.
[Dihydrolipoyllysine-residue (2-methylpropanoyl)transferase] S-(2-methylpropanoyl)dihydrolipoyllysine => 2-Methylpropanoyl-CoA + Enzyme N6-(dihydrolipoyl)lysine. 2-Methylpropanoyl-CoA + Enzyme N6-(dihydrolipoyl)lysine <=> CoA + [Dihydrolipoyllysine-residue (2-methylpropanoyl)transferase] S-(2-methylpropanoyl)dihydrolipoyllysine (R02662, EC 2.3.1.168). Catalysed by 2-oxoisovalerate dehydrogenase E2 component (dihydrolipoyl transacylase): BMA10229_1319.
2-Methylpropanoyl-CoA => 2-Methylprop-2-enoyl-CoA. 2-Methylpropanoyl-CoA + Acceptor <=> 2-Methylprop-2-enoyl-CoA + Reduced acceptor (R02661, EC 1.3.8.7). Catalysed by acyl-CoA dehydrogenase: BMA10229_A1462, BMA10229_A2197, BMA10229_A0715, BMA10229_1621.
2-Methylprop-2-enoyl-CoA => (S)-3-Hydroxyisobutyryl-CoA. 2-Methylprop-2-enoyl-CoA + H2O <=> (S)-3-Hydroxyisobutyryl-CoA (R04224, EC 4.2.1.17). Catalysed by enoyl-CoA hydratase: BMA10229_0930; 3-hydroxyacyl-CoA dehydrogenase / enoyl-CoA hydratase / 3-hydroxybutyryl-CoA epimerase: BMA10229_A1822.
(S)-3-Hydroxyisobutyrate <=> (S)-Methylmalonate semialdehyde. (S)-3-Hydroxyisobutyrate + NAD+ <=> (S)-Methylmalonate semialdehyde + NADH + H+ (R05066, EC 1.1.1.31). Catalysed by 3-hydroxyisobutyrate dehydrogenase: BMA10229_1308.
(S)-Methylmalonate semialdehyde => Methylmalonate. (S)-Methylmalonate semialdehyde + NAD+ + H2O <=> Methylmalonate + NADH + H+ (R03869, EC 1.2.1.3). Catalysed by aldehyde dehydrogenase (NAD+): aldA (BMA10229_A0102), BMA10229_A3006.
3-Methylcrotonyl-CoA <=> 3-Hydroxyisovaleryl-CoA. 3-Hydroxyisovaleryl-CoA <=> 3-Methylcrotonyl-CoA + H2O (R04137, EC 4.2.1.17). Catalysed by enoyl-CoA hydratase: BMA10229_0930; 3-hydroxyacyl-CoA dehydrogenase / enoyl-CoA hydratase / 3-hydroxybutyryl-CoA epimerase: BMA10229_A1822.
Acetoacetate <=> Acetoacetyl-CoA. Succinyl-CoA + Acetoacetate <=> Succinate + Acetoacetyl-CoA (R00410, EC 2.8.3.5). Catalysed by 3-oxoacid CoA-transferase subunit A: BMA10229_A0213; 3-oxoacid CoA-transferase subunit B: BMA10229_A0212.
L-Valine <=> 3-Methyl-2-oxobutanoic acid. L-Valine + 2-Oxoglutarate <=> 3-Methyl-2-oxobutanoic acid + L-Glutamate (R01214, EC 2.6.1.42). Catalysed by branched-chain amino acid aminotransferase: ilvE.
2-Methyl-3-oxopropanoate => Propanoyl-CoA. 2-Methyl-3-oxopropanoate + CoA + NAD+ <=> Propanoyl-CoA + CO2 + NADH + H+ (R00922, EC 1.2.1.27). Catalysed by malonate-semialdehyde dehydrogenase (acetylating) / methylmalonate-semialdehyde dehydrogenase: mmsA_2 (BMA10229_0157), mmsA_1 (BMA10229_A1611).
L-Isoleucine <=> (S)-3-Methyl-2-oxopentanoic acid. L-Isoleucine + 2-Oxoglutarate <=> (S)-3-Methyl-2-oxopentanoic acid + L-Glutamate (R02199, EC 2.6.1.42). Catalysed by branched-chain amino acid aminotransferase: ilvE.
L-3-Aminoisobutanoate <=> (S)-Methylmalonate semialdehyde. L-Alanine + (S)-Methylmalonate semialdehyde <=> Pyruvate + L-3-Aminoisobutanoate (R04187, EC 2.6.1.18). Catalysed by beta-alanine--pyruvate transaminase: BMA10229_0156, aptA (BMA10229_A2567).
